Alternate Carbon Metabolism in Eubacterium saphenum ATCC 49989
Subsystem of Eubacterium saphenum ATCC 49989 (cgj-tang/MAMBO_MCMC_run), a genome-scale metabolic model of Eubacterium saphenum ATCC 49989. It holds 10 reactions and 10 genes.
The model file names no subsystems; reactions are grouped by the subsystem or pathway that their identifiers have in BiGG, VMH, KEGG or MetaCyc, so a group may be only a fragment of its pathway.

1. alcohol dehydrogenase (butanol) (ALCD4), EC 1.1.1.-
   butanol + NAD+ <-> Butanal + H+ + NADH  (cytosol)
   Genes: Unknown and g.2572.peg.698

2. aldehyde dehydrogenase (acetaldehyde, NAD) (ALDD2x), EC 1.2.1.3
   acetaldehyde + H2O + NAD+ -> acetate + 2 H+ + NADH  (cytosol)
   Genes: g.2572.peg.7

3. glycerol-3-phosphate dehydrogenase (NADP) (G3PD2), EC 1.1.1.94
   Glycerol 3-phosphate + NADP+ <-> Dihydroxyacetone phosphate + H+ + NADPH  (cytosol)
   Genes: g.2572.peg.161 or g.2572.peg.161

4. gamma-glutamyl-gamma aminobutyric acid dehydrogenase (GGGABADr), EC 1.2.1.-
   gamma-glutamyl-gamma-butyraldehyde + H2O + NADP+ <-> gamma-glutamyl-gamma aminobutyric acid + 2 H+ + NADPH  (cytosol)
   Genes: g.2572.peg.867

5. Phosphofructokinase (PFK_2), EC 2.7.1.11
   ATP + D-Tagatose 6-phosphate -> ADP + H+ + D-Tagatose 1,6-biphosphate  (cytosol)
   Genes: g.2572.peg.446

6. phosphoglucomutase (PGMT), EC 5.4.2.2
   D-Glucose 1-phosphate <-> D-Glucose 6-phosphate  (cytosol)

7. phosphomannomutase (PMANM), EC 5.4.2.8
   D-Mannose 1-phosphate <-> D-Mannose 6-phosphate  (cytosol)
   Genes: g.2572.peg.455

8. phosphopentomutase (PPM), EC 5.4.2.7
   alpha-D-Ribose 1-phosphate <-> alpha-D-Ribose 5-phosphate  (cytosol)
   Genes: g.2572.peg.244

9. Phosphate acetyltransferase (PTA2), EC 2.3.1.8
   phosphate + Propanoyl-CoA -> CoA + Propanoyl phosphate  (cytosol)
   Genes: g.2572.peg.819

10. Propionate kinase (PPAKr), EC 2.7.2.1
   ADP + Propanoyl phosphate <-> ATP + propionate  (cytosol)
   Genes: g.2572.peg.766

Genes: Unknown, g.2572.peg.698, g.2572.peg.7, g.2572.peg.161, g.2572.peg.867, g.2572.peg.446, g.2572.peg.455, g.2572.peg.766, g.2572.peg.244, g.2572.peg.819